# Microbial metabolism in diverse environments - Serinus canaria (common canary)
KEGG pathway scan01120
Organism: Serinus canaria (common canary) (Eukaryotes > Animals > Birds > Passeriformes)
Genes are placed on KEGG's reference pathway by orthology. The organism may not use every step.
Class: Pathway map

## Pentose phosphate pathway (Pentose phosphate cycle) (module M00004, complete in this genome)
(1) beta-D-Glucose 6-phosphate <=> D-Glucono-1,5-lactone 6-phosphate. beta-D-Glucose 6-phosphate + NADP+ <=> D-Glucono-1,5-lactone 6-phosphate + NADPH + H+ (R02736, EC 1.1.1.363, 1.1.1.49). Catalysed by glucose-6-phosphate 1-dehydrogenase: G6PD (103824897). Alternatively: beta-D-Glucose 6-phosphate + NAD+ <=> D-Glucono-1,5-lactone 6-phosphate + NADH + H+ (R10907, EC 1.1.1.363). Catalysed by glucose-6-phosphate 1-dehydrogenase: G6PD.
(2) D-Glucono-1,5-lactone 6-phosphate <=> 6-Phospho-D-gluconate. D-Glucono-1,5-lactone 6-phosphate + H2O <=> 6-Phospho-D-gluconate (R02035, EC 3.1.1.31). Catalysed by hexose-6-phosphate dehydrogenase: H6PD (103820784).
(3) 6-Phospho-D-gluconate <=> D-Ribulose 5-phosphate. 6-Phospho-D-gluconate + NADP+ <=> D-Ribulose 5-phosphate + CO2 + NADPH + H+ (R01528, EC 1.1.1.44). Catalysed by 6-phosphogluconate dehydrogenase: PGD (103820774). Alternatively: 6-Phospho-D-gluconate + NAD+ <=> D-Ribulose 5-phosphate + CO2 + NADH + H+ (R10221, EC 1.1.1.343). Catalysed by 6-phosphogluconate dehydrogenase: PGD.
(4) D-Ribulose 5-phosphate <=> D-Xylulose 5-phosphate (R01529, EC 5.1.3.1). Catalysed by ribulose-phosphate 3-epimerase: RPE (103814570).
(5) From the product of step 3: D-Ribulose 5-phosphate <=> D-Ribose 5-phosphate. D-Ribose 5-phosphate <=> D-Ribulose 5-phosphate (R01056, EC 5.3.1.6). Catalysed by ribose 5-phosphate isomerase A: RPIA (103823460).
(6) D-Ribose 5-phosphate + D-Xylulose 5-phosphate <=> Sedoheptulose 7-phosphate + D-Glyceraldehyde 3-phosphate. Sedoheptulose 7-phosphate + D-Glyceraldehyde 3-phosphate <=> D-Ribose 5-phosphate + D-Xylulose 5-phosphate (R01641, EC 2.2.1.1). Catalysed by transketolase: TKT (103816991).
(7) Sedoheptulose 7-phosphate + D-Glyceraldehyde 3-phosphate <=> D-Erythrose 4-phosphate + D-Fructose 6-phosphate (R08575, EC 2.2.1.2). Catalysed by transaldolase: TALDO1 (103822160).
(8) D-Erythrose 4-phosphate + D-Xylulose 5-phosphate <=> D-Fructose 6-phosphate + D-Glyceraldehyde 3-phosphate. D-Fructose 6-phosphate + D-Glyceraldehyde 3-phosphate <=> D-Erythrose 4-phosphate + D-Xylulose 5-phosphate (R01067, EC 2.2.1.1). Catalysed by transketolase: TKT.
(9) D-Fructose 6-phosphate <=> alpha-D-Glucose 6-phosphate. alpha-D-Glucose 6-phosphate <=> D-Fructose 6-phosphate (R13199, EC 5.3.1.9). Catalysed by glucose-6-phosphate isomerase: GPI (103821187).
(10) alpha-D-Glucose 6-phosphate <=> beta-D-Glucose 6-phosphate (R02739, EC 5.3.1.9). Catalysed by glucose-6-phosphate isomerase: GPI.

## Reductive pentose phosphate cycle (Calvin cycle) (module M00165, partly present)
(1) CO2 + D-Ribulose 1,5-bisphosphate <=> 3-Phospho-D-glycerate. Reaction R00024. No gene is listed for this step.
(2) 3-Phospho-D-glycerate <=> 3-Phospho-D-glyceroyl phosphate. ATP + 3-Phospho-D-glycerate <=> ADP + 3-Phospho-D-glyceroyl phosphate (R01512, EC 2.7.2.3). Catalysed by phosphoglycerate kinase: PGK1 (103816345).
(3) 3-Phospho-D-glyceroyl phosphate <=> D-Glyceraldehyde 3-phosphate. D-Glyceraldehyde 3-phosphate + Orthophosphate + NAD+ <=> 3-Phospho-D-glyceroyl phosphate + NADH + H+ (R01061, EC 1.2.1.12). Catalysed by glyceraldehyde 3-phosphate dehydrogenase (phosphorylating): GAPDH (103827158).
(4) D-Glyceraldehyde 3-phosphate <=> Glycerone phosphate (R01015, EC 5.3.1.1). Catalysed by triosephosphate isomerase (TIM): TPI1 (103827144).
(5) D-Glyceraldehyde 3-phosphate + Glycerone phosphate <=> D-Fructose 1,6-bisphosphate. D-Fructose 1,6-bisphosphate <=> Glycerone phosphate + D-Glyceraldehyde 3-phosphate (R01068, EC 4.1.2.13). Catalysed by fructose-bisphosphate aldolase, class I: ALDOC (103820123), ALDOB (103821445).
(6) D-Fructose 1,6-bisphosphate <=> D-Fructose 6-phosphate. D-Fructose 1,6-bisphosphate + H2O <=> D-Fructose 6-phosphate + Orthophosphate (R00762, EC 3.1.3.11). Catalysed by fructose-1,6-bisphosphatase I: FBP1 (103822944), FBP2 (103822945).
(7) D-Fructose 6-phosphate + D-Glyceraldehyde 3-phosphate <=> D-Erythrose 4-phosphate + D-Xylulose 5-phosphate. Reaction R01067 (TKT), as in step 8 of module M00004.
(8) D-Erythrose 4-phosphate + Glycerone phosphate <=> Sedoheptulose 1,7-bisphosphate. Sedoheptulose 1,7-bisphosphate <=> Glycerone phosphate + D-Erythrose 4-phosphate (R01829, EC 4.1.2.13). Catalysed by fructose-bisphosphate aldolase, class I: ALDOC, ALDOB.
(9) From the product of step 7: D-Erythrose 4-phosphate + D-Fructose 6-phosphate <=> Sedoheptulose 7-phosphate + D-Glyceraldehyde 3-phosphate. Reaction R08575 (TALDO1), as in step 7 of module M00004.
(10) From the product of step 8: Sedoheptulose 1,7-bisphosphate <=> Sedoheptulose 7-phosphate. Reaction R01845. No gene is listed for this step.
(11) Sedoheptulose 7-phosphate + D-Glyceraldehyde 3-phosphate <=> D-Ribose 5-phosphate + D-Xylulose 5-phosphate. Reaction R01641 (TKT), as in step 6 of module M00004.
(12) D-Ribose 5-phosphate <=> D-Ribulose 5-phosphate. Reaction R01056 (RPIA), as in step 5 of module M00004.
(13) From the product of step 11: D-Xylulose 5-phosphate <=> D-Ribulose 5-phosphate. Reaction R01529 (RPE), as in step 4 of module M00004.
(14) D-Ribulose 5-phosphate <=> D-Ribulose 1,5-bisphosphate. Reaction R01523. No gene is listed for this step.

## Further reactions
  Acetyl-CoA <=> Malonyl-CoA. ATP + Acetyl-CoA + HCO3- <=> ADP + Orthophosphate + Malonyl-CoA (R00742, EC 6.4.1.2). Catalysed by acetyl-CoA carboxylase / biotin carboxylase 2: ACACB (103818295); acetyl-CoA carboxylase / biotin carboxylase 1: ACACA (103820345).
  3-Hydroxypropionyl-CoA <=> Propenoyl-CoA. 3-Hydroxypropionyl-CoA <=> Propenoyl-CoA + H2O (R03045, EC 4.2.1.17). Catalysed by enoyl-CoA hydratase: ECHS1 (103814229); enoyl-CoA hydratase / 3-hydroxyacyl-CoA dehydrogenase / 3,2-trans-enoyl-CoA isomerase: EHHADH (103815479); enoyl-CoA hydratase / long-chain 3-hydroxyacyl-CoA dehydrogenase: HADHA (103824695).
  Propanoyl-CoA <=> (S)-Methylmalonyl-CoA. ATP + Propanoyl-CoA + HCO3- <=> ADP + Orthophosphate + (S)-Methylmalonyl-CoA (R01859, EC 6.4.1.3). Catalysed by propionyl-CoA carboxylase alpha subunit: PCCA (103812620); propionyl-CoA carboxylase beta subunit: PCCB (103815472).
  (S)-Methylmalonyl-CoA <=> (R)-Methylmalonyl-CoA. (R)-Methylmalonyl-CoA <=> (S)-Methylmalonyl-CoA (R02765, EC 5.1.99.1). Catalysed by methylmalonyl-CoA/ethylmalonyl-CoA epimerase: MCEE (103815968).
  (R)-Methylmalonyl-CoA <=> Succinyl-CoA (R00833, EC 5.4.99.2). Catalysed by methylmalonyl-CoA mutase: MMUT (103821161).
  Succinate <=> Fumarate. Quinone + Succinate <=> Hydroquinone + Fumarate (R02164, EC 1.3.5.1). Catalysed by succinate dehydrogenase (ubiquinone) flavoprotein subunit: SDHA (103825927); succinate dehydrogenase (ubiquinone) iron-sulfur subunit: SDHB (103820977); succinate dehydrogenase (ubiquinone) membrane anchor subunit: SDHD (103823026).
  Fumarate <=> (S)-Malate. (S)-Malate <=> Fumarate + H2O (R01082, EC 4.2.1.2). Catalysed by fumarate hydratase, class II: FH (103815538).
  Crotonoyl-CoA <=> (S)-3-Hydroxybutanoyl-CoA. (S)-3-Hydroxybutanoyl-CoA <=> Crotonoyl-CoA + H2O (R03026, EC 4.2.1.17). Catalysed by enoyl-CoA hydratase: ECHS1; enoyl-CoA hydratase / 3-hydroxyacyl-CoA dehydrogenase / 3,2-trans-enoyl-CoA isomerase: EHHADH; enoyl-CoA hydratase / long-chain 3-hydroxyacyl-CoA dehydrogenase: HADHA.
  (S)-3-Hydroxybutanoyl-CoA <=> Acetoacetyl-CoA. (S)-3-Hydroxybutanoyl-CoA + NAD+ <=> Acetoacetyl-CoA + NADH + H+ (R01975, EC 1.1.1.35). Catalysed by 3-hydroxyacyl-CoA dehydrogenase: HADH (103826257); enoyl-CoA hydratase / 3-hydroxyacyl-CoA dehydrogenase / 3,2-trans-enoyl-CoA isomerase: EHHADH.
  Acetoacetyl-CoA <=> Acetyl-CoA. 2 Acetyl-CoA <=> CoA + Acetoacetyl-CoA (R00238, EC 2.3.1.9). Catalysed by acetyl-CoA C-acetyltransferase: ACAT2 (103820614), ACAT1 (103827296).
  Oxaloacetate <=> (S)-Malate. (S)-Malate + NAD+ <=> Oxaloacetate + NADH + H+ (R00342, EC 1.1.1.37). Catalysed by malate dehydrogenase: MDH1 (103821392); malate dehydrogenase: MDH2 (103820076).
  2-Oxoglutarate <=> Isocitrate. Isocitrate + NADP+ <=> 2-Oxoglutarate + CO2 + NADPH + H+ (R00267, EC 1.1.1.42). Catalysed by isocitrate dehydrogenase: IDH1 (103814474), IDH2 (103816129).
  Isocitrate <=> cis-Aconitate. Isocitrate <=> cis-Aconitate + H2O (R01900, EC 4.2.1.3). Catalysed by aconitate hydratase: ACO2 (103813297), ACO1 (103821209).
  cis-Aconitate <=> Citrate. Citrate <=> cis-Aconitate + H2O (R01325, EC 4.2.1.3). Catalysed by aconitate hydratase: ACO2, ACO1.
  Citrate <=> Acetyl-CoA. ATP + Citrate + CoA <=> ADP + Orthophosphate + Acetyl-CoA + Oxaloacetate (R00352, EC 2.3.3.8). Catalysed by ATP citrate (pro-S)-lyase: ACLY (103821599).
  (2S)-Ethylmalonyl-CoA <=> (2R)-Ethylmalonyl-CoA (R09979, EC 5.1.99.1). Catalysed by methylmalonyl-CoA/ethylmalonyl-CoA epimerase: MCEE.
  Isocitrate <=> Oxalosuccinate. Isocitrate + NADP+ <=> Oxalosuccinate + NADPH + H+ (R01899, EC 1.1.1.42). Catalysed by isocitrate dehydrogenase: IDH1, IDH2.
  Oxalosuccinate <=> 2-Oxoglutarate. Oxalosuccinate <=> 2-Oxoglutarate + CO2 (R00268, EC 1.1.1.42). Catalysed by isocitrate dehydrogenase: IDH1, IDH2.
  2-Oxoglutarate <=> L-Glutamate. L-Glutamate + NADP+ + H2O <=> 2-Oxoglutarate + Ammonia + NADPH + H+ (R00248, EC 1.4.1.3). Catalysed by glutamate dehydrogenase (NAD(P)+): GLUD1 (103814219).
  L-2-Aminoadipate <=> 2-Oxoadipate. L-2-Aminoadipate + 2-Oxoglutarate <=> 2-Oxoadipate + L-Glutamate (R01939, EC 2.6.1.39). Catalysed by kynurenine/2-aminoadipate aminotransferase: AADAT (103825924).
  Glycine <=> L-Serine. 5,10-Methylenetetrahydrofolate + Glycine + H2O <=> Tetrahydrofolate + L-Serine (R00945, EC 2.1.2.1). Catalysed by glycine hydroxymethyltransferase: SHMT1 (103817593).
  L-Serine <=> Hydroxypyruvate. L-Serine + Glyoxylate <=> Hydroxypyruvate + Glycine (R00588, EC 2.6.1.45). Catalysed by alanine-glyoxylate transaminase / serine-glyoxylate transaminase / serine-pyruvate transaminase: AGXT (103815681).
  D-Glycerate <=> 2-Phospho-D-glycerate. D-Glycerate + ATP <=> 2-Phospho-D-glycerate + ADP (R08572, EC 2.7.1.165). Catalysed by glycerate 2-kinase: GLYCTK (103824276).
  2-Phospho-D-glycerate <=> Phosphoenolpyruvate. 2-Phospho-D-glycerate <=> Phosphoenolpyruvate + H2O (R00658, EC 4.2.1.11). Catalysed by enolase 1/2/3: ENO1 (103820786), ENO2 (103827161).
  5-Carboxy-2-pentenoyl-CoA <=> (3S)-3-Hydroxyadipyl-CoA. 5-Carboxy-2-pentenoyl-CoA + H2O <=> (3S)-3-Hydroxyadipyl-CoA (R06942, EC 4.2.1.17). Catalysed by enoyl-CoA hydratase: ECHS1; enoyl-CoA hydratase / 3-hydroxyacyl-CoA dehydrogenase / 3,2-trans-enoyl-CoA isomerase: EHHADH; enoyl-CoA hydratase / long-chain 3-hydroxyacyl-CoA dehydrogenase: HADHA.
  (3S)-3-Hydroxyadipyl-CoA <=> 3-Oxoadipyl-CoA. (3S)-3-Hydroxyadipyl-CoA + NAD+ <=> 3-Oxoadipyl-CoA + NADH + H+ (R06941, EC 1.1.1.35). Catalysed by 3-hydroxyacyl-CoA dehydrogenase: HADH; enoyl-CoA hydratase / 3-hydroxyacyl-CoA dehydrogenase / 3,2-trans-enoyl-CoA isomerase: EHHADH.
  Oxaloacetate <=> L-Aspartate. L-Aspartate + 2-Oxoglutarate <=> Oxaloacetate + L-Glutamate (R00355, EC 2.6.1.1). Catalysed by aspartate aminotransferase, cytoplasmic: GOT1 (103814164); aspartate aminotransferase, mitochondrial: GOT2 (103816675).
  Pyruvate <=> L-Alanine. L-Alanine + 2-Oxoglutarate <=> Pyruvate + L-Glutamate (R00258, EC 2.6.1.2). Catalysed by alanine transaminase: GPT2 (103816611), GPT (108964059).
  Acetate <=> Acetyl-CoA. ATP + Acetate + CoA <=> AMP + Diphosphate + Acetyl-CoA (R00235, EC 6.2.1.1). Catalysed by acetyl-CoA synthetase: ACSS2 (103818596), ACSS1 (103821380), 103826530.
  Formate + Tetrahydrofolate <=> 10-Formyltetrahydrofolate. Tetrahydrofolate + Formate + ATP <=> ADP + Orthophosphate + 10-Formyltetrahydrofolate (R00943, EC 6.3.4.3). Catalysed by methylenetetrahydrofolate dehydrogenase (NADP+) / methenyltetrahydrofolate cyclohydrolase / formyltetrahydrofolate synthetase: MTHFD1 (103826371).
  10-Formyltetrahydrofolate <=> 5,10-Methenyltetrahydrofolate. 5,10-Methenyltetrahydrofolate + H2O <=> 10-Formyltetrahydrofolate + H+ (R01655, EC 3.5.4.9). Catalysed by methylenetetrahydrofolate dehydrogenase (NADP+) / methenyltetrahydrofolate cyclohydrolase / formyltetrahydrofolate synthetase: MTHFD1.
  5,10-Methenyltetrahydrofolate <=> 5,10-Methylenetetrahydrofolate. 5,10-Methylenetetrahydrofolate + NADP+ <=> 5,10-Methenyltetrahydrofolate + NADPH (R01220, EC 1.5.1.5). Catalysed by methylenetetrahydrofolate dehydrogenase (NADP+) / methenyltetrahydrofolate cyclohydrolase / formyltetrahydrofolate synthetase: MTHFD1.
  (2R)-3-Sulfolactate <=> 3-Sulfopyruvate. (2R)-3-Sulfolactate + NAD+ <=> 3-Sulfopyruvate + NADH + H+ (R07136, EC 1.1.1.37). Catalysed by malate dehydrogenase: MDH1; malate dehydrogenase: MDH2.
  3-Oxopropanoate <=> Acetyl-CoA. 3-Oxopropanoate + CoA + NAD+ <=> Acetyl-CoA + CO2 + NADH + H+ (R00705, EC 1.2.1.18, 1.2.1.27). Catalysed by malonate-semialdehyde dehydrogenase (acetylating) / methylmalonate-semialdehyde dehydrogenase: ALDH6A1 (103826531).
  3-Oxopropanoate <=> Acetyl-CoA. 3-Oxopropanoate + CoA + NADP+ <=> Acetyl-CoA + CO2 + NADPH + H+ (R00706, EC 1.2.1.18). Catalysed by malonate-semialdehyde dehydrogenase (acetylating) / methylmalonate-semialdehyde dehydrogenase: ALDH6A1.
  Glycerone <=> Glycerone phosphate. ATP + Glycerone <=> ADP + Glycerone phosphate (R01011, EC 2.7.1.29). Catalysed by triose/dihydroxyacetone kinase / FAD-AMP lyase (cyclizing): TKFC (103822267).
  D-Fructose 6-phosphate <=> D-Fructose 1,6-bisphosphate. ATP + D-Fructose 6-phosphate <=> ADP + D-Fructose 1,6-bisphosphate (R00756, EC 2.7.1.11). Catalysed by 6-phosphofructokinase 1: PFKP (103812734), PFKL (103815490).
  (S)-Malate <=> Pyruvate + CO2. (S)-Malate + NADP+ <=> Pyruvate + CO2 + NADPH + H+ (R00216, EC 1.1.1.40). Catalysed by malate dehydrogenase (oxaloacetate-decarboxylating)(NADP+): ME1 (103819530), ME3 (103827245).
  Sulfate <=> Adenylyl sulfate. ATP + Sulfate <=> Diphosphate + Adenylyl sulfate (R00529, EC 2.7.7.4). Catalysed by 3'-phosphoadenosine 5'-phosphosulfate synthase: PAPSS2 (103814226), PAPSS1 (103826012).
  Adenylyl sulfate <=> 3'-Phosphoadenylyl sulfate. ATP + Adenylyl sulfate <=> ADP + 3'-Phosphoadenylyl sulfate (R00509, EC 2.7.1.25). Catalysed by 3'-phosphoadenosine 5'-phosphosulfate synthase: PAPSS2, PAPSS1.
  Acetaldehyde <=> Acetate. Acetaldehyde + NAD+ + H2O <=> Acetate + NADH + H+ (R00710, EC 1.2.1.3). Catalysed by aldehyde dehydrogenase (NAD+): ALDH2 (103818306), 103820318, 103825293; aldehyde dehydrogenase family 9 member A1: ALDH9A1 (103823370); aldehyde dehydrogenase family 7 member A1: ALDH7A1 (103821480).
  Acetaldehyde <=> Acetate. Acetaldehyde + NADP+ + H2O <=> Acetate + NADPH + H+ (R00711, EC 1.2.1.5). Catalysed by aldehyde dehydrogenase (NAD(P)+): ALDH3B1 (103822172), 103822173.
  Ethylene oxide <=> Ethylene glycol. Ethylene oxide + H2O <=> Ethylene glycol (R05842, EC 3.3.2.10). Catalysed by soluble epoxide hydrolase / lipid-phosphate phosphatase: EPHX2 (103825122).
  Glycolate <=> Glyoxylate. Glycolate + Oxygen <=> Glyoxylate + Hydrogen peroxide (R00475, EC 1.1.3.15). Catalysed by (S)-2-hydroxy-acid oxidase: HAO1 (103819234), HAO2 (103827135).
  Succinate <=> Succinyl-CoA. ITP + Succinate + CoA <=> IDP + Orthophosphate + Succinyl-CoA (R00727, EC 6.2.1.4). Catalysed by succinyl-CoA synthetase alpha subunit: SUCLG1 (103826100); succinyl-CoA synthetase beta subunit: SUCLG2 (103817082), SUCLA2 (103827410).
  Fumarate + Acetoacetate <=> 4-Fumarylacetoacetate. Acetoacetate + Fumarate <=> 4-Fumarylacetoacetate + H2O (R01364, EC 3.7.1.2). Catalysed by fumarylacetoacetase: FAH (103816058).
  Pyruvate <=> Phosphoenolpyruvate. ATP + Pyruvate <=> ADP + Phosphoenolpyruvate (R00200, EC 2.7.1.40). Catalysed by pyruvate kinase: PKM (103815943).
  Pyruvate <=> Acetyl-CoA. Pyruvate + CoA + NAD+ <=> Acetyl-CoA + CO2 + NADH + H+ (R00209, EC 1.2.1.104). Catalysed by pyruvate dehydrogenase E1 component subunit alpha: PDHA1 (103815841); pyruvate dehydrogenase E1 component subunit beta: PDHB (103817192); dihydrolipoyl dehydrogenase: DLD (103813719); pyruvate dehydrogenase E2 component (dihydrolipoyllysine-residue acetyltransferase): DLAT (103823027).
  Succinate semialdehyde <=> Succinate. Succinate semialdehyde + NAD+ + H2O <=> Succinate + NADH + H+ (R00713, EC 1.2.1.24). Catalysed by succinate-semialdehyde dehydrogenase: ALDH5A1 (103819428).
  Oxaloacetate <=> Phosphoenolpyruvate. GTP + Oxaloacetate <=> GDP + Phosphoenolpyruvate + CO2 (R00431, EC 4.1.1.32). Catalysed by phosphoenolpyruvate carboxykinase (GTP): PCK1 (103818749).
  Oxaloacetate <=> Phosphoenolpyruvate. ITP + Oxaloacetate <=> IDP + Phosphoenolpyruvate + CO2 (R00726, EC 4.1.1.32). Catalysed by phosphoenolpyruvate carboxykinase (GTP): PCK1.
  L-Glutamate <=> 2-Oxoglutarate. L-Glutamate + NAD+ + H2O <=> 2-Oxoglutarate + Ammonia + NADH + H+ (R00243, EC 1.4.1.3). Catalysed by glutamate dehydrogenase (NAD(P)+): GLUD1.
  2-Oxoglutarate <=> Succinyl-CoA. 2-Oxoglutarate + CoA + NAD+ <=> Succinyl-CoA + CO2 + NADH + H+ (R08549, EC 1.2.1.105). Catalysed by 2-oxoglutarate dehydrogenase E1 component: OGDHL (103814033), OGDH (103822661); dihydrolipoyl dehydrogenase: DLD; 2-oxoglutarate dehydrogenase E2 component (dihydrolipoamide succinyltransferase): DLST (103826524).
  L-Glutamate <=> 4-Aminobutanoate. L-Glutamate <=> 4-Aminobutanoate + CO2 (R00261, EC 4.1.1.15). Catalysed by glutamate decarboxylase: GAD2 (103812765), GAD1 (103814425).
  4-Aminobutanoate <=> Succinate semialdehyde. 4-Aminobutanoate + 2-Oxoglutarate <=> Succinate semialdehyde + L-Glutamate (R01648, EC 2.6.1.19). Catalysed by 4-aminobutyrate aminotransferase / (S)-3-amino-2-methylpropionate transaminase: ABAT (103817737).
  L-Glutamate <=> L-Glutamyl-tRNA(Glu). tRNA(Glu) + L-Glutamate + ATP <=> L-Glutamyl-tRNA(Glu) + Diphosphate + AMP (R05578, EC 6.1.1.17). Catalysed by glutamyl-tRNA synthetase: EARS2 (103817796); bifunctional glutamyl/prolyl-tRNA synthetase: EPRS1 (103821501).
  5-Aminolevulinate <=> Porphobilinogen. 2 5-Aminolevulinate <=> Porphobilinogen + 2 H2O (R00036, EC 4.2.1.24). Catalysed by porphobilinogen synthase: ALAD (103819182).
  Porphobilinogen <=> Hydroxymethylbilane. 4 Porphobilinogen + H2O <=> Hydroxymethylbilane + 4 Ammonia (R00084, EC 2.5.1.61). Catalysed by hydroxymethylbilane synthase: HMBS (103822821).
  Hydroxymethylbilane <=> Uroporphyrinogen III. Hydroxymethylbilane <=> Uroporphyrinogen III + H2O (R03165, EC 4.2.1.75). Catalysed by uroporphyrinogen-III synthase: UROS (103814099).
  Isocitrate <=> 2-Oxoglutarate. Isocitrate + NAD+ <=> 2-Oxoglutarate + CO2 + NADH + H+ (R00709, EC 1.1.1.41). Catalysed by isocitrate dehydrogenase (NAD+): IDH3A (103823159), IDH3B (103824650).
  3-Phospho-D-glycerate <=> 3-Phosphonooxypyruvate. 3-Phospho-D-glycerate + NAD+ <=> 3-Phosphonooxypyruvate + NADH + H+ (R01513, EC 1.1.1.95). Catalysed by D-3-phosphoglycerate dehydrogenase / 2-oxoglutarate reductase: PHGDH (103824444).
  D-Ribose 5-phosphate <=> 5-Phospho-alpha-D-ribose 1-diphosphate. ATP + D-Ribose 5-phosphate <=> AMP + 5-Phospho-alpha-D-ribose 1-diphosphate (R01049, EC 2.7.6.1). Catalysed by ribose-phosphate pyrophosphokinase: PRPS2 (103815806), PRPS1 (103824237).
  L-Pipecolate <=> (S)-2,3,4,5-Tetrahydropyridine-2-carboxylate. L-Pipecolate + Oxygen <=> (S)-2,3,4,5-Tetrahydropyridine-2-carboxylate + Hydrogen peroxide (R02204, EC 1.5.3.7). Catalysed by sarcosine oxidase / L-pipecolate oxidase: PIPOX (103820302).
  L-2-Aminoadipate 6-semialdehyde <=> L-2-Aminoadipate. L-2-Aminoadipate 6-semialdehyde + NAD+ + H2O <=> L-2-Aminoadipate + NADH + H+ (R03102, EC 1.2.1.31). Catalysed by aldehyde dehydrogenase family 7 member A1: ALDH7A1.
  L-2-Aminoadipate 6-semialdehyde <=> L-2-Aminoadipate. L-2-Aminoadipate 6-semialdehyde + NADP+ + H2O <=> L-2-Aminoadipate + NADPH + H+ (R03103, EC 1.2.1.31). Catalysed by aldehyde dehydrogenase family 7 member A1: ALDH7A1.
  L-Serine <=> 5,10-Methylenetetrahydromethanopterin. L-Serine + 5,6,7,8-Tetrahydromethanopterin <=> 5,10-Methylenetetrahydromethanopterin + Glycine + H2O (R09099, EC 2.1.2.1). Catalysed by glycine hydroxymethyltransferase: SHMT1.
  2-Phospho-D-glycerate <=> 3-Phospho-D-glycerate (R01518, EC 5.4.2.11). Catalysed by 2,3-bisphosphoglycerate-dependent phosphoglycerate mutase: PGAM1 (103813881); bisphosphoglycerate/phosphoglycerate mutase: BPGM (103820477).
  alpha-D-Glucose 6-phosphate <=> beta-D-Fructose 6-phosphate (R02740, EC 5.3.1.9). Catalysed by glucose-6-phosphate isomerase: GPI.
  Homogentisate <=> 4-Maleylacetoacetate. Homogentisate + Oxygen <=> 4-Maleylacetoacetate (R02519, EC 1.13.11.5). Catalysed by homogentisate 1,2-dioxygenase: HGD (103827117).
  4-Maleylacetoacetate <=> 4-Fumarylacetoacetate (R03181, EC 5.2.1.2). Catalysed by maleylacetoacetate isomerase: GSTZ1 (103826508).
  3-Fumarylpyruvate <=> Fumarate + Pyruvate. 3-Fumarylpyruvate + H2O <=> Fumarate + Pyruvate (R01085, EC 3.7.1.5). Catalysed by acylpyruvate hydrolase: FAHD1 (103817574).
  Gentisate aldehyde <=> 2,5-Dihydroxybenzoate. 2,5-Dihydroxybenzoate + Hydrogen peroxide <=> Gentisate aldehyde + Oxygen + H2O (R02657, EC 1.2.3.1). Catalysed by aldehyde oxidase: AOX1 (103814515).
  S-(Hydroxymethyl)glutathione <=> S-Formylglutathione. S-(Hydroxymethyl)glutathione + NAD+ <=> S-Formylglutathione + NADH + H+ (R06983, EC 1.1.1.284). Catalysed by S-(hydroxymethyl)glutathione dehydrogenase / alcohol dehydrogenase: 103826034.
  S-Formylglutathione <=> Formate. S-Formylglutathione + H2O <=> Formate + Glutathione (R00527, EC 3.1.2.12). Catalysed by S-formylglutathione hydrolase: ESD (103827412).
  5-Methyltetrahydrofolate <=> 5,10-Methylenetetrahydrofolate. 5-Methyltetrahydrofolate + NADP+ <=> 5,10-Methylenetetrahydrofolate + NADPH + H+ (R01224, EC 1.5.1.53). Catalysed by methylenetetrahydrofolate reductase (NADPH): MTHFR (103820847).
  D-Gluconic acid <=> 6-Phospho-D-gluconate. ATP + D-Gluconic acid <=> ADP + 6-Phospho-D-gluconate (R01737, EC 2.7.1.12). Catalysed by gluconokinase: IDNK (103822958).
  Xanthine <=> Urate. Xanthine + NAD+ + H2O <=> Urate + NADH + H+ (R02103, EC 1.17.1.4). Catalysed by xanthine dehydrogenase/oxidase: XDH (103821303).
  Urate <=> 5-Hydroxyisourate. Urate + Oxygen + H2O <=> 5-Hydroxyisourate + Hydrogen peroxide (R02106, EC 1.7.3.3). Catalysed by urate oxidase: 103815159.
  5-Hydroxyisourate <=> 5-Hydroxy-2-oxo-4-ureido-2,5-dihydro-1H-imidazole-5-carboxylate. 5-Hydroxyisourate + H2O <=> 5-Hydroxy-2-oxo-4-ureido-2,5-dihydro-1H-imidazole-5-carboxylate (R06601, EC 3.5.2.17). Catalysed by 5-hydroxyisourate hydrolase: 103816903.
  Ammonia <=> L-Glutamine. ATP + L-Glutamate + Ammonia <=> ADP + Orthophosphate + L-Glutamine (R00253, EC 6.3.1.2). Catalysed by glutamine synthetase: 103819060, GLUL (103823365).
  1,3,7-Trimethyluric acid <=> 3,6,8-Trimethylallantoin. 1,3,7-Trimethyluric acid + Oxygen + 2 H2O <=> 3,6,8-Trimethylallantoin + CO2 + Hydrogen peroxide (R07981, EC 1.7.3.3). Catalysed by urate oxidase: 103815159.
  3'-Phosphoadenylyl sulfate <=> Adenylyl sulfate. 3'-Phosphoadenylyl sulfate + H2O <=> Adenylyl sulfate + Orthophosphate (R00508, EC 3.1.3.7). Catalysed by 3'(2'), 5'-bisphosphate nucleotidase: BPNT1 (103821500); Golgi-resident PAP phosphatase: BPNT2 (103812414).
  Sulfite <=> Sulfate. Sulfite + Oxygen + H2O <=> Sulfate + Hydrogen peroxide (R00533, EC 1.8.3.1). Catalysed by sulfite oxidase: SUOX (103825341).
  Hydrogen sulfide <=> S-Sulfanylglutathione. Hydrogen sulfide + Glutathione + Quinone <=> S-Sulfanylglutathione + Hydroquinone (R11929, EC 1.8.5.8). Catalysed by eukaryotic sulfide quinone oxidoreductase: SQOR (103816028).
  S-Sulfanylglutathione <=> Sulfite. S-Sulfanylglutathione + Oxygen + H2O <=> Glutathione + Sulfite (R08678, EC 1.13.11.18). Catalysed by sulfur dioxygenase: ETHE1 (115483956).
  Methanethiol <=> Hydrogen sulfide. Methanethiol + Oxygen + H2O <=> Hydrogen sulfide + Formaldehyde + Hydrogen peroxide (R01851, EC 1.8.3.4). Catalysed by methanethiol oxidase: 103824740, 103824742.
  Thiosulfate <=> Sulfite. Thiosulfate + Cyanide ion <=> Sulfite + Thiocyanate (R01931, EC 2.8.1.1). Catalysed by thiosulfate/3-mercaptopyruvate sulfurtransferase: MPST (103813226), TST (103813227).
  Carbamoyl phosphate <=> Ammonia + CO2. 2 ATP + Ammonia + CO2 + H2O <=> 2 ADP + Orthophosphate + Carbamoyl phosphate (R00149, EC 6.3.4.16). Catalysed by carbamoyl-phosphate synthase (ammonia): CPS1 (103814751).
  D-Glucose 1-phosphate <=> UDP-glucose. UTP + D-Glucose 1-phosphate <=> Diphosphate + UDP-glucose (R00289, EC 2.7.7.9). Catalysed by UTP--glucose-1-phosphate uridylyltransferase: UGP2 (103821348).
  UDP-glucose <=> UDP-glucuronate. UDP-glucose + H2O + 2 NAD+ <=> UDP-glucuronate + 2 NADH + 2 H+ (R00286, EC 1.1.1.22). Catalysed by UDPglucose 6-dehydrogenase: UGDH (103824825).
  O-Phospho-L-serine <=> L-Serine. O-Phospho-L-serine + H2O <=> L-Serine + Orthophosphate (R00582, EC 3.1.3.3). Catalysed by phosphoserine phosphatase: PSPH (103820089).
  Ethanol <=> Acetaldehyde. Ethanol + NADP+ <=> Acetaldehyde + NADPH + H+ (R00746, EC 1.1.1.2). Catalysed by alcohol dehydrogenase (NADP+): AKR1A1 (103814983).
  Ethanol <=> Acetaldehyde. Ethanol + NAD+ <=> Acetaldehyde + NADH + H+ (R00754, EC 1.1.1.1). Catalysed by S-(hydroxymethyl)glutathione dehydrogenase / alcohol dehydrogenase: 103826034.
  D-Fructose 1-phosphate <=> Glycerone phosphate. D-Fructose 1-phosphate <=> Glycerone phosphate + D-Glyceraldehyde (R02568, EC 4.1.2.13). Catalysed by fructose-bisphosphate aldolase, class I: ALDOC, ALDOB.
  alpha-D-Glucose <=> beta-D-Glucose (R01602, EC 5.1.3.3). Catalysed by aldose 1-epimerase: GALM (103821326).
  D-Glucono-1,5-lactone <=> D-Gluconic acid. D-Glucono-1,5-lactone + H2O <=> D-Gluconic acid (R01519, EC 3.1.1.17). Catalysed by gluconolactonase: 103812327, 103812328.
  beta-D-Glucose <=> beta-D-Glucose 6-phosphate. ATP + beta-D-Glucose <=> ADP + beta-D-Glucose 6-phosphate (R01600, EC 2.7.1.1, 2.7.1.2). Catalysed by hexokinase: HK3 (103817507), 103822724, HKDC1 (103823724), HK1 (103823725); glucokinase: GCK (108963196).
  beta-D-Glucose <=> beta-D-Glucose 6-phosphate. beta-D-Glucose + ADP <=> beta-D-Glucose 6-phosphate + AMP (R09086, EC 2.7.1.147). Catalysed by ADP-dependent glucokinase: ADPGK (103816150).
  alpha-D-Glucose <=> alpha-D-Glucose 6-phosphate. ATP + alpha-D-Glucose <=> ADP + alpha-D-Glucose 6-phosphate (R01786, EC 2.7.1.1, 2.7.1.2). Catalysed by hexokinase: HK3, 103822724, HKDC1, HK1; glucokinase: GCK.
  alpha-D-Glucose <=> alpha-D-Glucose 6-phosphate. alpha-D-Glucose + ADP <=> alpha-D-Glucose 6-phosphate + AMP (R09085, EC 2.7.1.147). Catalysed by ADP-dependent glucokinase: ADPGK.
  D-Glucose 1-phosphate <=> alpha-D-Glucose 6-phosphate (R00959, EC 5.4.2.2). Catalysed by phosphoglucomutase: PGM1 (103815068); phosphoglucomutase / phosphopentomutase: PGM2 (103824722).
  Butanoyl-CoA <=> Crotonoyl-CoA. Butanoyl-CoA + FAD <=> FADH2 + Crotonoyl-CoA (R01175, EC 1.3.8.1). Catalysed by butyryl-CoA dehydrogenase: ACADS (103818033).
  Benzoyl phosphate <=> Benzoate. Benzoyl phosphate + H2O <=> Benzoate + Orthophosphate (R01421, EC 3.6.1.7). Catalysed by acylphosphatase: ACYP2 (103819325), ACYP1 (103826522).
  Pyridoxal <=> 4-Pyridoxate. Pyridoxal + Oxygen + H2O <=> 4-Pyridoxate + Hydrogen peroxide (R01709, EC 1.2.3.1). Catalysed by aldehyde oxidase: AOX1.
  L-Threonine <=> Glycine. L-Threonine <=> Glycine + Acetaldehyde (R00751, EC 4.1.2.48). Catalysed by threonine aldolase: 103819925.
  (S)-Lactate <=> Pyruvate. (S)-Lactate + NAD+ <=> Pyruvate + NADH + H+ (R00703, EC 1.1.1.27). Catalysed by L-lactate dehydrogenase: LDHB (103819574), 103826768.
  epsilon-Caprolactone <=> 6-Hydroxyhexanoic acid. epsilon-Caprolactone + H2O <=> 6-Hydroxyhexanoic acid (R03751, EC 3.1.1.17). Catalysed by gluconolactonase: 103812327, 103812328.
  6-Hydroxyhexanoic acid <=> Adipate semialdehyde. 6-Hydroxyhexanoic acid + NADP+ <=> Adipate semialdehyde + NADPH + H+ (R05231, EC 1.1.1.2). Catalysed by alcohol dehydrogenase (NADP+): AKR1A1.
  3-Hydroxy-3-(4-methylpent-3-en-1-yl)glutaryl-CoA <=> 7-Methyl-3-oxo-6-octenoyl-CoA. 3-Hydroxy-3-(4-methylpent-3-en-1-yl)glutaryl-CoA <=> 7-Methyl-3-oxo-6-octenoyl-CoA + Acetate (R08090, EC 4.1.3.4). Catalysed by hydroxymethylglutaryl-CoA lyase: HMGCLL1 (103819918), HMGCL (103823508).
  3-Hydroxy-5-methylhex-4-enoyl-CoA <=> 5-Methyl-3-oxo-4-hexenoyl-CoA. 3-Hydroxy-5-methylhex-4-enoyl-CoA + NAD+ <=> 5-Methyl-3-oxo-4-hexenoyl-CoA + NADH + H+ (R08094, EC 1.1.1.35). Catalysed by 3-hydroxyacyl-CoA dehydrogenase: HADH.
  O-Phospho-L-serine <=> 3-Phosphonooxypyruvate. O-Phospho-L-serine + 2-Oxoglutarate <=> 3-Phosphonooxypyruvate + L-Glutamate (R04173, EC 2.6.1.52). Catalysed by phosphoserine aminotransferase: PSAT1 (103823253).
  Chloroacetaldehyde <=> Chloroacetic acid. Chloroacetaldehyde + NAD+ + H2O <=> Chloroacetic acid + NADH + H+ (R05286, EC 1.2.1.3). Catalysed by aldehyde dehydrogenase (NAD+): ALDH2, 103820318, 103825293.
  trans-3-Chloro-2-propene-1-ol <=> trans-3-Chloroallyl aldehyde. trans-3-Chloro-2-propene-1-ol + NAD+ <=> trans-3-Chloroallyl aldehyde + NADH + H+ (R05233, EC 1.1.1.1). Catalysed by S-(hydroxymethyl)glutathione dehydrogenase / alcohol dehydrogenase: 103826034.
  trans-3-Chloroallyl aldehyde <=> trans-3-Chloroacrylic acid. trans-3-Chloroallyl aldehyde + H2O <=> trans-3-Chloroacrylic acid + 2 H+ (R05237, EC 1.2.1.3). Catalysed by aldehyde dehydrogenase (NAD+): ALDH2, 103820318, 103825293.
  cis-3-Chloro-2-propene-1-ol <=> cis-3-Chloroallyl aldehyde. cis-3-Chloro-2-propene-1-ol + NAD+ <=> cis-3-Chloroallyl aldehyde + NADH + H+ (R05234, EC 1.1.1.1). Catalysed by S-(hydroxymethyl)glutathione dehydrogenase / alcohol dehydrogenase: 103826034.
  cis-3-Chloroallyl aldehyde <=> cis-3-Chloroacrylic acid. cis-3-Chloroallyl aldehyde + H2O <=> cis-3-Chloroacrylic acid + 2 H+ (R05238, EC 1.2.1.3). Catalysed by aldehyde dehydrogenase (NAD+): ALDH2, 103820318, 103825293.
  Phenylacetaldehyde <=> Phenylacetic acid. Phenylacetaldehyde + NAD+ + H2O <=> Phenylacetic acid + NADH + H+ (R02536, EC 1.2.1.5). Catalysed by aldehyde dehydrogenase (NAD(P)+): ALDH3B1, 103822173.
  Phenylacetaldehyde <=> Phenylacetic acid. Phenylacetaldehyde + NADP+ + H2O <=> Phenylacetic acid + NADPH + H+ (R02537, EC 1.2.1.5). Catalysed by aldehyde dehydrogenase (NAD(P)+): ALDH3B1, 103822173.
  1-Hydroxymethylnaphthalene <=> 1-Naphthaldehyde. 1-Hydroxymethylnaphthalene + NAD+ <=> 1-Naphthaldehyde + NADH + H+ (R06917, EC 1.1.1.1). Catalysed by S-(hydroxymethyl)glutathione dehydrogenase / alcohol dehydrogenase: 103826034.
  (2-Naphthyl)methanol <=> 2-Naphthaldehyde. (2-Naphthyl)methanol + NAD+ <=> 2-Naphthaldehyde + NADH + H+ (R06927, EC 1.1.1.1). Catalysed by S-(hydroxymethyl)glutathione dehydrogenase / alcohol dehydrogenase: 103826034.
  2,4-Diamino-6-nitrotoluene <=> 4-Acetamido-2-amino-6-nitrotoluene. 2,4-Diamino-6-nitrotoluene + Acetyl-CoA <=> 4-Acetamido-2-amino-6-nitrotoluene + CoA (R08036, EC 2.3.1.5). Catalysed by arylamine N-acetyltransferase: 103816733, 103816734, 103816736.
  Citronellyl-CoA <=> Geranoyl-CoA. Citronellyl-CoA + Acceptor <=> Geranoyl-CoA + Reduced acceptor (R08089, EC 1.3.99.-). Catalysed by citronellyl-CoA dehydrogenase: 103813117.

## Other genes on the map
  AMACR (103822909): LOW QUALITY PROTEIN: alpha-methylacyl-CoA racemase [K01796; EC 5.1.99.4]
  PDHX (103826729): dihydrolipoamide dehydrogenase-binding protein of pyruvate dehydrogenase complex [K13997]

## Modules complete in this genome
  Pentose phosphate pathway (Pentose phosphate cycle) (M00004)
  Pentose phosphate pathway, oxidative phase, glucose-6P => ribulose-5P (M00006)
  Pentose phosphate pathway, non-oxidative phase, fructose-6P => ribose-5P (M00007)
